A KEGG organism pathway
Organism: Escherichia coli O111:H- 11128 (EHEC) (Prokaryotes > Bacteria > Enterobacteria > Escherichia)
Projected from a reference pathway through KEGG orthologs, so not all of it need apply to this organism.

[Reaction sequence 1]
(1) L-Glutamate => 4-Aminobutanoate. L-Glutamate <=> 4-Aminobutanoate + CO2 (R00261, EC 4.1.1.15). Catalysed by glutamate decarboxylase: gadB (ECO111_1883), gadA (ECO111_4331).
(2) 4-Aminobutanoate <=> Succinate semialdehyde. 4-Aminobutanoate + 2-Oxoglutarate <=> Succinate semialdehyde + L-Glutamate (R01648, EC 2.6.1.19). Catalysed by 4-aminobutyrate aminotransferase: puuE (ECO111_1685); 4-aminobutyrate aminotransferase / (S)-3-amino-2-methylpropionate transaminase / 5-aminovalerate transaminase: gabT (ECO111_3386).
(3) Succinate semialdehyde => Succinate. Succinate semialdehyde + NAD+ + H2O <=> Succinate + NADH + H+ (R00713, EC 1.2.1.16, 1.2.1.24). Catalysed by succinate-semialdehyde dehydrogenase / glutarate-semialdehyde dehydrogenase: gabD (ECO111_3385); succinate-semialdehyde dehydrogenase: yneI (ECO111_1921). Alternatively: Succinate semialdehyde + NADP+ + H2O <=> Succinate + NADPH + H+ (R00714, EC 1.2.1.16, 1.2.1.79). Catalysed by succinate-semialdehyde dehydrogenase / glutarate-semialdehyde dehydrogenase: gabD; succinate-semialdehyde dehydrogenase: yneI.

[Further reactions]
- L-Glutamate <=> Ammonia + 2-Oxoglutarate. L-Glutamate + NADP+ + H2O <=> 2-Oxoglutarate + Ammonia + NADPH + H+ (R00248, EC 1.4.1.13, 1.4.1.4). Catalysed by glutamate dehydrogenase (NADP+): gdhA (ECO111_2272); glutamate synthase (NADPH) large chain: gltB (ECO111_4037); glutamate synthase (NADPH) small chain: gltD (ECO111_4038).
- L-Glutamine + 2-Oxoglutarate => L-Glutamate. 2 L-Glutamate + NADP+ <=> L-Glutamine + 2-Oxoglutarate + NADPH + H+ (R00114, EC 1.4.1.13). Catalysed by glutamate synthase (NADPH) large chain: gltB; glutamate synthase (NADPH) small chain: gltD.
- L-Glutamate => L-Glutamine. ATP + L-Glutamate + Ammonia <=> ADP + Orthophosphate + L-Glutamine (R00253, EC 6.3.1.2). Catalysed by glutamine synthetase: glnA (ECO111_4690).
- L-Glutamine => Ammonia + L-Glutamate. L-Glutamine + H2O <=> L-Glutamate + Ammonia (R00256, EC 3.5.1.2, 6.3.5.5). Catalysed by glutaminase: yneH (ECO111_1920), ybaS (ECO111_0520); carbamoyl-phosphate synthase large subunit: carB (ECO111_0033); carbamoyl-phosphate synthase small subunit: carA (ECO111_0032).
- L-Glutamine => Carbamoyl phosphate. 2 ATP + L-Glutamine + HCO3- + H2O <=> 2 ADP + Orthophosphate + L-Glutamate + Carbamoyl phosphate (R00575, EC 6.3.5.5). Catalysed by carbamoyl-phosphate synthase large subunit: carB; carbamoyl-phosphate synthase small subunit: carA.
- 2-Oxoglutaramate => 2-Oxoglutarate. 2-Oxoglutaramate + H2O <=> 2-Oxoglutarate + Ammonia (R00269, EC 3.5.1.3). Catalysed by omega-amidase: yafV (ECO111_0241).
- L-Glutamine => D-Glucosamine 6-phosphate. L-Glutamine + D-Fructose 6-phosphate <=> L-Glutamate + D-Glucosamine 6-phosphate (R00768, EC 2.6.1.16). Catalysed by glutamine---fructose-6-phosphate transaminase (isomerizing): glmS (ECO111_4562).
- L-Glutamine => 5-Phosphoribosylamine. 5-Phosphoribosylamine + Diphosphate + L-Glutamate <=> L-Glutamine + 5-Phospho-alpha-D-ribose 1-diphosphate + H2O (R01072, EC 2.4.2.14). Catalysed by amidophosphoribosyltransferase: purF (ECO111_3060).
- (S)-1-Pyrroline-5-carboxylate <=> L-Glutamate. (S)-1-Pyrroline-5-carboxylate + NAD+ + 2 H2O <=> L-Glutamate + NADH + H+ (R00707, EC 1.2.1.88). Catalysed by RHH-type transcriptional regulator, proline utilization regulon repressor / proline dehydrogenase / delta 1-pyrroline-5-carboxylate dehydrogenase: putA (ECO111_1203).
- (S)-1-Pyrroline-5-carboxylate <=> L-Glutamate. (S)-1-Pyrroline-5-carboxylate + NADP+ + 2 H2O <=> L-Glutamate + NADPH + H+ (R00708, EC 1.2.1.88). Catalysed by RHH-type transcriptional regulator, proline utilization regulon repressor / proline dehydrogenase / delta 1-pyrroline-5-carboxylate dehydrogenase: putA.
- L-Alanine <=> Pyruvate. L-Alanine + 2-Oxoglutarate <=> Pyruvate + L-Glutamate (R00258, EC 2.6.1.2). Catalysed by alanine-synthesizing transaminase: yfbQ (ECO111_3038).
- 2-Oxosuccinamate => Oxaloacetate. 2-Oxosuccinamate + H2O <=> Oxaloacetate + Ammonia (R00348, EC 3.5.1.3). Catalysed by omega-amidase: yafV.
- L-Aspartate <=> Oxaloacetate. L-Aspartate + 2-Oxoglutarate <=> Oxaloacetate + L-Glutamate (R00355, EC 2.6.1.1). Catalysed by aspartate aminotransferase: aspC (ECO111_0996).
- L-Aspartate => Oxaloacetate. L-Aspartate + H2O + Oxygen <=> Oxaloacetate + Ammonia + Hydrogen peroxide (R00357, EC 1.4.3.16). Catalysed by L-aspartate oxidase: nadB (ECO111_3300).
- L-Aspartate => L-Asparagine. ATP + L-Aspartate + Ammonia <=> AMP + Diphosphate + L-Asparagine (R00483, EC 6.3.1.1). Catalysed by aspartate--ammonia ligase: asnA (ECO111_4578).
- L-Asparagine => L-Aspartate. L-Asparagine + H2O <=> L-Aspartate + Ammonia (R00485, EC 3.5.1.1). Catalysed by L-asparaginase: ansA (ECO111_2278), ansB (ECO111_3708); L-asparaginase / beta-aspartyl-peptidase: iaaA (ECO111_0896).
- L-Aspartate => Fumarate. L-Aspartate <=> Fumarate + Ammonia (R00490, EC 4.3.1.1). Catalysed by aspartate ammonia-lyase: aspA (ECO111_5074).
- L-Aspartate <=> L-Asparagine. ATP + L-Aspartate + L-Glutamine + H2O <=> AMP + Diphosphate + L-Asparagine + L-Glutamate (R00578, EC 6.3.5.4). Catalysed by asparagine synthase (glutamine-hydrolysing): asnB (ECO111_0693).
- L-Aspartate => N6-(1,2-Dicarboxyethyl)-AMP. GTP + IMP + L-Aspartate <=> GDP + Orthophosphate + N6-(1,2-Dicarboxyethyl)-AMP (R01135, EC 6.3.4.4). Catalysed by adenylosuccinate synthase: purA (ECO111_5037).
- N6-(1,2-Dicarboxyethyl)-AMP => Fumarate. N6-(1,2-Dicarboxyethyl)-AMP <=> Fumarate + AMP (R01083, EC 4.3.2.2). Catalysed by adenylosuccinate lyase: purB (ECO111_1479).
- L-Aspartate => N-Carbamoyl-L-aspartate. Carbamoyl phosphate + L-Aspartate <=> Orthophosphate + N-Carbamoyl-L-aspartate (R01397, EC 2.1.3.2). Catalysed by aspartate carbamoyltransferase catalytic subunit: pyrB (ECO111_5130); aspartate carbamoyltransferase regulatory subunit: pyrI (ECO111_5129).
- L-Aspartate => N-(L-Arginino)succinate. ATP + L-Citrulline + L-Aspartate <=> AMP + Diphosphate + N-(L-Arginino)succinate (R01954, EC 6.3.4.5). Catalysed by argininosuccinate synthase: argG (ECO111_3995).
- N-(L-Arginino)succinate => Fumarate. N-(L-Arginino)succinate <=> Fumarate + L-Arginine (R01086, EC 4.3.2.1). Catalysed by argininosuccinate lyase: argH (ECO111_4785).

[Compounds on the reference map, across all species]
Ammonia; Pyruvate; L-Glutamate; 2-Oxoglutarate; Oxaloacetate; L-Alanine; Succinate; L-Aspartate; L-Glutamine; Fumarate; L-Asparagine; Citrate; Carbamoyl phosphate; Succinate semialdehyde; 4-Aminobutanoate; D-Glucosamine 6-phosphate; D-Aspartate; N-Carbamoyl-L-aspartate; 2-Oxoglutaramate; N-Acetyl-L-aspartate; 2-Oxosuccinamate; 5-Phosphoribosylamine; N-(L-Arginino)succinate; N6-(1,2-Dicarboxyethyl)-AMP; (S)-1-Pyrroline-5-carboxylate; N-Acetylaspartylglutamate; beta-Citryl-L-glutamate; N-Acetylaspartylglutamylglutamate

Name of this pathway: Alanine, aspartate and glutamate metabolism - Escherichia coli O111:H- 11128 (EHEC)
KEGG pathway eoi00250
Class: Metabolism > Amino acid metabolism

[Modules complete in this genome]
- GABA (gamma-Aminobutyrate) shunt (M00027)

[Related pathways]
- Glycolysis / Gluconeogenesis; Citrate cycle (TCA cycle); Arginine biosynthesis; Purine metabolism; Pyrimidine metabolism; Glycine, serine and threonine metabolism; Monobactam biosynthesis; Lysine biosynthesis; Arginine and proline metabolism; Histidine metabolism; beta-Alanine metabolism; Cyanoamino acid metabolism; D-Amino acid metabolism; Glutathione metabolism; Amino sugar and nucleotide sugar metabolism; Pyruvate metabolism; Glyoxylate and dicarboxylate metabolism; Butanoate metabolism; C5-Branched dibasic acid metabolism; Nicotinate and nicotinamide metabolism; Pantothenate and CoA biosynthesis; Porphyrin metabolism; Nitrogen metabolism
